One subsystem of AGORA2 Salmonella enterica subsp enterica serovar Enteritidis str 33944, a genome-scale metabolic model of Salmonella enterica subsp enterica serovar Enteritidis str 33944, version 2.01: 9 reactions and 11 genes.

1. Ferrochelatase, Cytosol
   Fe2+ + Protoporphyrin -> 2 H+ + Protoheme  (cytosol)
   Genes: SEEE3944_RS41215
   MetaNetX MNXR70157

2. Heme O synthase, EC 2.5.1.-
   Farnesyl diphosphate + H2O + Protoheme -> Heme O + Diphosphate  (cytosol)
   Genes: SEEE3944_RS40990
   MetaNetX MNXR83103

3. glutamate-1-semialdehyde aminotransferase, EC 5.4.3.8
   L-Glutamate 1-semialdehyde <-> 5-Amino-4-oxopentanoate  (cytosol)
   Genes: SEEE3944_RS25260
   MetaNetX MNXR2422

4. Porphobilinogen Synthase, EC 4.2.1.24
   2 5-Amino-4-oxopentanoate -> 2 H2O + H+ + Porphobilinogen  (cytosol)
   Genes: SEEE3944_RS27255
   Rhea 24067; KEGG R00036; MetaNetX MNXR103095

5. Hydroxymethylbilane Synthase, EC 2.5.1.61, 4.3.1.8
   H2O + 4 Porphobilinogen -> Hydroxymethylbilane + 4 Ammonium  (cytosol)
   Genes: SEEE3944_RS37905
   Rhea 13188; KEGG R00084; MetaNetX MNXR100658

6. Uroporphyrinogen-Iii Synthase, EC 4.2.1.75
   Hydroxymethylbilane -> H2O + Uroporphyrinogen III  (cytosol)
   Genes: (WP_000025494.1 or SEEE3944_RS37900) or (SEEE3944_RS27245 or WP_001272703.1)
   KEGG R03165; MetaNetX MNXR105139

7. Uroporphyrinogen Decarboxylase (Uroporphyrinogen Iii), EC 4.1.1.37
   4 H+ + Uroporphyrinogen III -> 4 CO2 + Coproporphyrinogen III  (cytosol)
   Genes: SEEE3944_RS33220
   KEGG R03197; MetaNetX MNXR105140

8. Coproporphyrinogen Oxidase (O2 Required), EC 1.3.3.3
   Coproporphyrinogen III + 2 H+ + O2 -> 2 CO2 + 2 H2O + Protoporphyrinogen IX  (cytosol)
   Genes: SEEE3944_RS40400
   Rhea 18260; KEGG R03220; MetaNetX MNXR96880

9. uroporphyrinogen decarboxylase (uroporphyrinogen I), EC 4.1.1.37
   UroporphyrinogenI + 4 H+ -> 4 CO2 + Coproporphyrinogen I  (cytosol)
   Genes: SEEE3944_RS33220
   MetaNetX MNXR5289

Subsystem: Heme synthesis